AGORA2 Cutibacterium acnes HL067PA1: Citric acid cycle
Organism: Cutibacterium acnes HL067PA1
21 reactions and 23 genes.

reaction | equation | compartment | EC | gene rule | PMID
aconitase (half-reaction A, Citrate hydro-lyase) | Citrate <=> cis-Aconitate + H2O | cytosol | 4.2.1.3 | unknown gene and (WP_002517957.1 or HMPREF9608_RS07850) | -
aconitase (half-reaction B, Isocitrate hydro-lyase) | cis-Aconitate + H2O <=> Isocitrate | cytosol | 4.2.1.3 | (WP_002517957.1 or HMPREF9608_RS07850) and unknown gene | -
Isocitrate Dehydrogenase (NADP) | Isocitrate + NADP+ => 2-Oxoglutarate + CO2 + NADPH | cytosol | 1.1.1.42 | 765110.3.2208_10.peg or 765110.3.2208_10.peg | -
2-oxoglutarate synthase (rev) | CO2 + Reduced ferredoxin + Succinyl-CoA <=> 2-Oxoglutarate + CoA + Oxidized ferredoxin + H+ | cytosol | 1.2.7.3 | 765110.3.1021_15.peg | -
2-oxoglutarate dehydrogenase | 2-Oxoglutarate + H+ + Thiamine diphosphate => 3-Carboxy-1-hydroxypropyl-ThPP + CO2 | cytosol | 1.2.4.2 | 765110.3.977_11.peg | -
3-Carboxy-1-hydroxypropyl-ThPP:lipoamide | 3-Carboxy-1-hydroxypropyl-ThPP + lipoamide <=> S-Succinyldihydrolipoamide + Thiamine diphosphate | cytosol | 1.2.4.2 | 765110.3.977_11.peg | -
Oxaloacetate synthase, reversible | Citrate + CoA + H+ <=> Acetyl-CoA + H2O + Oxaloacetate | cytosol | 2.3.3.1, 2.3.3.3, 4.1.3.7 | 765110.3.1087.peg or 765110.3.2008.peg | -
Malate Dehydrogenase | L-malate + NAD+ <=> H+ + NADH + Oxaloacetate | cytosol | 1.1.1.299, 1.1.1.37 | 765110.3.2212_38.peg | -
ITP oxaloacetate carboxy lyase adding ITP phosphoenolpyruvate forming, irreversible | ITP(3-) + Oxaloacetate => CO2 + IDP(3-) + Phosphoenolpyruvate | cytosol | - | HMPREF9608_RS07205 | -
phosphoenolpyruvate carboxykinase | ATP + Oxaloacetate <=> ADP + CO2 + Phosphoenolpyruvate | cytosol | 4.1.1.49 | - | -
succinate dehyrdogenase | FADH2 + Ubiquinone-8 <=> FAD + Ubiquinol-8 | cytosol | 1.3.99.1 | (HMPREF9608_RS08390 or HMPREF9608_RS02130) and (HMPREF9608_RS02135 or HMPREF9608_RS08395) | -
fumarate reductase | Fumarate + Menaquinol 8 => Menaquinone 8 + Succinate | cytosol | 1.3.99.1 | 765110.3.1992_22.peg or 765110.3.655_22.peg or 765110.3.656_23.peg | -
succinate dehydrogenase (irreversible) (menaquinone8) | Menaquinone 8 + Succinate => Fumarate + Menaquinol 8 | cytosol | - | 765110.3.1991_30.peg or 765110.3.654_30.peg | -
fumarate reductase | 2-Demethylmenaquinol 8 + Fumarate => 2-Demethylmenaquinone 8 + Succinate | cytosol | 1.3.99.1 | 765110.3.1992_22.peg or 765110.3.655_22.peg or 765110.3.656_23.peg | -
succinate dehydrogenase | FAD + Succinate => FADH2 + Fumarate | cytosol | - | - | -
fumarate reductase | Fumarate + Ubiquinol-8 => Ubiquinone-8 + Succinate | cytosol | 1.3.99.1 | - | -
succinate dehydrogenase (irreversible) | Ubiquinone-8 + Succinate => Fumarate + Ubiquinol-8 | cytosol | 1.3.5.2 | 765110.3.1991_30.peg or 765110.3.654_30.peg | -
Fumarase | Fumarate + H2O <=> L-malate | cytosol | 4.2.1.2 | 765110.3.1779_36.peg | -
malic enzyme (NAD) | L-malate + NAD+ => CO2 + NADH + Pyruvate | cytosol | 1.1.1.38 | HMPREF9608_RS04925 or HMPREF9608_RS08690 | -
succinyl-CoA synthetase (ADP-forming) | ATP + CoA + Succinate <=> ADP + phosphate + Succinyl-CoA | cytosol | 6.2.1.5 | 765110.3.2227_20.peg or 765110.3.2228_21.peg | -
succinyl-CoA:enzyme N6-(dihydrolipoyl)lysine S-succinyltransferase, irreversible | dihydrolipoamide + Succinyl-CoA => S-Succinyldihydrolipoamide + CoA | cytosol | - | 765110.3.977_11.peg | -

Genes: 765110.3.977_11.peg, WP_002517957.1, HMPREF9608_RS07850, 765110.3.1992_22.peg, 765110.3.655_22.peg, 765110.3.656_23.peg, 765110.3.1779_36.peg, 765110.3.2208_10.peg, 765110.3.2212_38.peg, HMPREF9608_RS04925, HMPREF9608_RS08690, HMPREF9608_RS07205, 765110.3.1087.peg, 765110.3.2008.peg, 765110.3.1021_15.peg, HMPREF9608_RS08390, HMPREF9608_RS02130, HMPREF9608_RS02135, HMPREF9608_RS08395, 765110.3.1991_30.peg, 765110.3.654_30.peg, 765110.3.2227_20.peg, 765110.3.2228_21.peg